AGORA2 Klebsiella pneumoniae UHKPC 52: Histidine metabolism
Organism: Klebsiella pneumoniae UHKPC 52
19 reactions and 36 genes.
Reactions are grouped by the subsystem they have in other AGORA2 strains.

- ATP + 5-Phospho-alpha-D-ribose 1-diphosphate → Diphosphate + 1-(5-Phosphoribosyl)-ATP in the cytoplasm. ATP phosphoribosyltransferase (EC 2.4.2.17), encoded by WP_002912152.1 or Y974_RS18745. MetaNetX MNXR68424.
- H2O + 1-(5-Phosphoribosyl)-ATP → H+ + Diphosphate + 1-(5-Phosphoribosyl)-AMP in the cytoplasm. phosphoribosyl-ATP pyrophosphatase (EC 3.6.1.31), no gene assigned. MetaNetX MNXR4426.
- H2O + 1-(5-Phosphoribosyl)-AMP → 1-(5-Phosphoribosyl)-5-[(5-phosphoribosylamino)methylideneamino]imidazole-4-carboxamide in the cytoplasm. phosphoribosyl-AMP cyclohydrolase (EC 3.5.4.19), no gene assigned. MetaNetX MNXR4424.
- 1-(5-Phosphoribosyl)-5-[(5-phosphoribosylamino)methylideneamino]imidazole-4-carboxamide ⇌ 5-[(5-phospho-1-deoxyribulos-1-ylamino)methylideneamino]-1-(5-phosphoribosyl)imidazole-4-carboxamide in the cytoplasm. 1-(5-phosphoribosyl)-5-[(5-phosphoribosylamino)methylideneamino)imidazole-4-carboxamide isomerase (EC 5.3.1.16), encoded by Y974_RS18720. MetaNetX MNXR4439.
- L-glutamine + 5-[(5-phospho-1-deoxyribulos-1-ylamino)methylideneamino]-1-(5-phosphoribosyl)imidazole-4-carboxamide → 5-Amino-1-(5-Phospho-D-ribosyl)imidazole-4-carboxamide + D-erythro-1-(Imidazol-4-yl)glycerol 3-phosphate + L-glutamate + H+ in the cytoplasm. Imidazole-glycerol-3-phosphate synthase (EC 2.4.2.-), encoded by unknown gene and Y974_RS18725. MetaNetX MNXR31741.
- D-erythro-1-(Imidazol-4-yl)glycerol 3-phosphate → H2O + 3-(Imidazol-4-yl)-2-oxopropyl phosphate in the cytoplasm. imidazoleglycerol-phosphate dehydratase (EC 4.2.1.19), encoded by Y974_RS18730 or WP_004150913.1 or Y974_RS14105. MetaNetX MNXR3090.
- 2-Oxoglutarate + L-Histidinol phosphate ⇌ L-glutamate + 3-(Imidazol-4-yl)-2-oxopropyl phosphate in the cytoplasm. Histidinol-phosphate aminotransferase (EC 2.6.1.9), encoded by unknown gene and (WP_002912220.1 or Y974_RS18735). MetaNetX MNXR31722.
- H2O + L-Histidinol phosphate → L-Histidinol + phosphate in the cytoplasm. histidinol-phosphatase (EC 3.1.3.15), encoded by Y974_RS18730. MetaNetX MNXR2969.
- H2O + L-Histidinol + 2 NAD+ → 3 H+ + L-histidine + 2 NADH in the cytoplasm. histidinol dehydrogenase (EC 1.1.1.23), encoded by Y974_RS18740 or WP_004152514.1. MetaNetX MNXR2968.
- L-histidine → Ammonium + Urocanate in the cytoplasm. Histidase (EC 4.3.1.3), encoded by Y974_RS02515 or WP_002895420.1. MetaNetX MNXR83116.
- H2O + Urocanate → 4-Imidazolone-5-propanoate in the cytoplasm. Urocanase (EC 4.2.1.49), encoded by Y974_RS02520 or WP_004151699.1. KEGG R02914; MetaNetX MNXR105150.
- 4-Imidazolone-5-propanoate + H2O → N-Formimidoyl-L-glutamate + H+ in the cytoplasm. Imidazolonepropionase (EC 3.5.2.7), encoded by WP_004151697.1 or Y974_RS02535. Rhea 23663; KEGG R02288; MetaNetX MNXR100896.
- N-Formimidoyl-L-glutamate + H2O + H+ → Formamide + L-glutamate in the cytoplasm. formimidoylglutamase (EC 3.5.3.8), encoded by Y974_RS02530 or Y974_RS09205. MetaNetX MNXR33152.
- H+ + L-histidine → CO2 + Histamine in the cytoplasm. Histidine Decarboxylase (EC 4.1.1.22, 4.1.1.28), encoded by WP_004151857.1 or Y974_RS09915. Rhea 20843; KEGG R01167; MetaNetX MNXR100581.
- L-Histidinol + NAD+ ⇌ H+ + L-Histidinal + NADH in the cytoplasm. L-histidinol:NAD+ oxidoreductase, encoded by WP_004152514.1 or Y974_RS18740 or Y974_RS18740 or WP_004152514.1. MetaNetX MNXR58251.
- H2O + L-Histidinal + NAD+ → 2 H+ + L-histidine + NADH in the cytoplasm. L-histidinal:NAD+ oxidoreductase, encoded by WP_004152514.1 or Y974_RS18740 or Y974_RS18740 or WP_004152514.1. MetaNetX MNXR59227.
- H2O + imidazole-4-acetaldehyde + NAD+ → 2 H+ + imidazol-4-ylacetate + NADH in the cytoplasm. Imidazole Acetaldeyde Dehydrogenase (EC 1.2.1.3), encoded by WP_004151779.1 or WP_004151810.1 or WP_004151035.1 or Y974_RS14610 or WP_004150814.1 or WP_004152003.1 or WP_004151568.1 or WP_002901243.1 or Y974_RS16380 or WP_002915818.1 or Y974_RS03820. Rhea 31062; KEGG R04065; MetaNetX MNXR95745.
- H2O + Indole-3-acetamide → indole-3-acetate + Ammonium in the cytoplasm. iad[c] amidohydrolase (EC 3.5.1.4), encoded by Y974_RS05675 or Y974_RS03155. MetaNetX MNXR81679.
- H2O + N-Formyl-L-aspartate ⇌ L-aspartate + Formate in the cytoplasm. N-Formyl-L-aspartate amidohydrolase, encoded by Y974_RS25115 or WP_002898927.1.

Genes: WP_002912152.1, Y974_RS18745, Y974_RS02530, Y974_RS09205, Y974_RS02515, WP_002895420.1, WP_004151857.1, Y974_RS09915, Y974_RS18740, WP_004152514.1, Y974_RS18730, WP_002912220.1, Y974_RS18735, Y974_RS18725, WP_004150913.1, Y974_RS14105, WP_004151779.1, WP_004151810.1, WP_004151035.1, Y974_RS14610, WP_004150814.1, WP_004152003.1, WP_004151568.1, WP_002901243.1, Y974_RS16380, WP_002915818.1, Y974_RS03820, Y974_RS05675, Y974_RS03155, WP_004151697.1, Y974_RS02535, Y974_RS25115, WP_002898927.1, Y974_RS18720, Y974_RS02520, WP_004151699.1